# Metabolic pathways - Pseudomonas fluorescens SBW25 (part 3 of 10)
KEGG pathway pfs01100
Organism: Pseudomonas fluorescens SBW25 (Prokaryotes > Bacteria > other Gammaproteobacteria > Pseudomonas)
The steps and any description are KEGG's general ones. This genome's genes are matched to them by orthology.

## Methylcitrate cycle (module M00982, complete in this genome)
1. Oxaloacetate + Propanoyl-CoA <=> 2-Methylcitrate. 2-Methylcitrate + CoA <=> Propanoyl-CoA + Oxaloacetate + H2O (R00931, EC 2.3.3.5). Catalysed by 2-methylcitrate synthase: PFLU_4631.
2. 2-Methylcitrate <=> 2-Methyl-trans-aconitate. 2-Methylcitrate <=> 2-Methyl-trans-aconitate + H2O (R11263, EC 4.2.1.117). Catalysed by 2-methylcitrate dehydratase (2-methyl-trans-aconitate forming): PFLU_4630.
3. 2-Methyl-trans-aconitate <=> (Z)-But-2-ene-1,2,3-tricarboxylate (R11264, EC 5.3.3.-). Catalysed by 2-methylaconitate isomerase: PFLU_4629.
  Alternative to steps 2-3: 2-Methylcitrate <=> (Z)-But-2-ene-1,2,3-tricarboxylate. 2-Methylcitrate <=> (Z)-But-2-ene-1,2,3-tricarboxylate + H2O (R04424, EC 4.2.1.79). Catalysed by 2-methylcitrate dehydratase: PFLU_4628.
4. (Z)-But-2-ene-1,2,3-tricarboxylate <=> (2S,3R)-3-Hydroxybutane-1,2,3-tricarboxylate. (2S,3R)-3-Hydroxybutane-1,2,3-tricarboxylate <=> (Z)-But-2-ene-1,2,3-tricarboxylate + H2O (R04425, EC 4.2.1.99). Catalysed by aconitate hydratase 2 / 2-methylisocitrate dehydratase: PFLU_3489; aconitate hydratase A / 2-methylisocitrate dehydratase: acnA.
5. (2S,3R)-3-Hydroxybutane-1,2,3-tricarboxylate <=> Succinate. (2S,3R)-3-Hydroxybutane-1,2,3-tricarboxylate <=> Pyruvate + Succinate (R00409, EC 4.1.3.30). Catalysed by isocitrate/methylisocitrate lyase: PFLU_3817; methylisocitrate lyase: PFLU_4632.
6. Succinate <=> Fumarate. Reaction R02164 (sdhA, sdhB, sdhC, PFLU_1817), as in step 8 of module M00009.
7. Fumarate <=> (S)-Malate. Reaction R01082 (PFLU_4952, fumC1, PFLU_4314), as in step 9 of module M00009.
8. (S)-Malate <=> Oxaloacetate. Reaction R00361 (mqo), as in step 10 of module M00009.

## Deoxyribonucleotide biosynthesis, ADP/GDP/CDP/UDP => dATP/dGTP/dCTP/dUTP (module M00053, complete in this genome)
1. ADP <=> dADP. dADP + Thioredoxin disulfide + H2O <=> Thioredoxin + ADP (R02017, EC 1.17.4.1). Catalysed by ribonucleoside-diphosphate reductase alpha chain: PFLU_4726; ribonucleoside-diphosphate reductase beta chain: PFLU_2783, PFLU_4768.
2. dADP <=> dATP. ATP + dADP <=> ADP + dATP (R01137, EC 2.7.4.6). Catalysed by nucleoside-diphosphate kinase: PFLU_5061.
3. New starting compound: GDP <=> dGDP. dGDP + Thioredoxin disulfide + H2O <=> GDP + Thioredoxin (R02019, EC 1.17.4.1). Catalysed by ribonucleoside-diphosphate reductase alpha chain: PFLU_4726; ribonucleoside-diphosphate reductase beta chain: PFLU_2783, PFLU_4768.
4. dGDP <=> dGTP. ATP + dGDP <=> ADP + dGTP (R01857, EC 2.7.4.6). Catalysed by nucleoside-diphosphate kinase: PFLU_5061.
5. New starting compound: CDP <=> dCDP. dCDP + Thioredoxin disulfide + H2O <=> Thioredoxin + CDP (R02024, EC 1.17.4.1). Catalysed by ribonucleoside-diphosphate reductase alpha chain: PFLU_4726; ribonucleoside-diphosphate reductase beta chain: PFLU_2783, PFLU_4768.
6. dCDP <=> dCTP. ATP + dCDP <=> ADP + dCTP (R02326, EC 2.7.4.6). Catalysed by nucleoside-diphosphate kinase: PFLU_5061.
7. New starting compound: UDP <=> dUDP. dUDP + Thioredoxin disulfide + H2O <=> Thioredoxin + UDP (R02018, EC 1.17.4.1). Catalysed by ribonucleoside-diphosphate reductase alpha chain: PFLU_4726; ribonucleoside-diphosphate reductase beta chain: PFLU_2783, PFLU_4768.
8. dUDP <=> dUTP. ATP + dUDP <=> ADP + dUTP (R02331, EC 2.7.4.6). Catalysed by nucleoside-diphosphate kinase: PFLU_5061.

## Gluconeogenesis, oxaloacetate => fructose-6P (module M00003, complete in this genome)
1. Oxaloacetate <=> Phosphoenolpyruvate. ATP + Oxaloacetate <=> ADP + Phosphoenolpyruvate + CO2 (R00341, EC 4.1.1.49). Catalysed by phosphoenolpyruvate carboxykinase (ATP): pckA (PFLU_0267).
2. Phosphoenolpyruvate <=> 2-Phospho-D-glycerate. 2-Phospho-D-glycerate <=> Phosphoenolpyruvate + H2O (R00658, EC 4.2.1.11). Catalysed by enolase 1/2/3: eno1 (PFLU_1291), eno (PFLU_1903).
3. 2-Phospho-D-glycerate <=> 3-Phospho-D-glycerate (R01518, EC 5.4.2.12). Catalysed by 2,3-bisphosphoglycerate-independent phosphoglycerate mutase: gpmI (PFLU_0337).
4. 3-Phospho-D-glycerate <=> 3-Phospho-D-glyceroyl phosphate. ATP + 3-Phospho-D-glycerate <=> ADP + 3-Phospho-D-glyceroyl phosphate (R01512, EC 2.7.2.3). Catalysed by phosphoglycerate kinase: pgk (PFLU_5705).
5. 3-Phospho-D-glyceroyl phosphate <=> D-Glyceraldehyde 3-phosphate. D-Glyceraldehyde 3-phosphate + Orthophosphate + NAD+ <=> 3-Phospho-D-glyceroyl phosphate + NADH + H+ (R01061, EC 1.2.1.12). Catalysed by glyceraldehyde 3-phosphate dehydrogenase (phosphorylating): gap (PFLU_1566), PFLU_4965.
6. D-Glyceraldehyde 3-phosphate <=> Glycerone phosphate (R01015, EC 5.3.1.1). Catalysed by triosephosphate isomerase (TIM): PFLU_5257.
7. Glycerone phosphate + D-Glyceraldehyde 3-phosphate <=> D-Fructose 1,6-bisphosphate. D-Fructose 1,6-bisphosphate <=> Glycerone phosphate + D-Glyceraldehyde 3-phosphate (R01068, EC 4.1.2.13). Catalysed by fructose-bisphosphate aldolase, class II: fbA (PFLU_5701).
8. D-Fructose 1,6-bisphosphate <=> D-Fructose 6-phosphate. D-Fructose 1,6-bisphosphate + H2O <=> D-Fructose 6-phosphate + Orthophosphate (R00762, EC 3.1.3.11). Catalysed by fructose-1,6-bisphosphatase I: fbp (PFLU_0355).

## Siroheme biosynthesis, glutamyl-tRNA => siroheme (module M00846, complete in this genome)
1. L-Glutamyl-tRNA(Glu) <=> (S)-4-Amino-5-oxopentanoate. Reaction R04109 (hemA), as in step 2 of module M00121.
2. (S)-4-Amino-5-oxopentanoate <=> 5-Aminolevulinate. Reaction R02272 (PFLU_3066, hemL), as in step 3 of module M00121.
3. 5-Aminolevulinate <=> Porphobilinogen. Reaction R00036 (hemB), as in step 4 of module M00121.
4. Porphobilinogen <=> Hydroxymethylbilane. Reaction R00084 (hemC), as in step 5 of module M00121.
5. Hydroxymethylbilane <=> Uroporphyrinogen III. Reaction R03165 (hemD), as in step 6 of module M00121.
6. Uroporphyrinogen III <=> Precorrin 2. 2 S-Adenosyl-L-methionine + Uroporphyrinogen III <=> 2 S-Adenosyl-L-homocysteine + Precorrin 2 (R03194, EC 2.1.1.107). Catalysed by uroporphyrin-III C-methyltransferase / precorrin-2 dehydrogenase / sirohydrochlorin ferrochelatase: PFLU_3796; uroporphyrin-III C-methyltransferase: PFLU_4611; uroporphyrin-III C-methyltransferase: PFLU_5932.
7. Precorrin 2 <=> Sirohydrochlorin. Precorrin 2 + NAD+ <=> Sirohydrochlorin + NADH + H+ (R03947, EC 1.3.1.76). Catalysed by uroporphyrin-III C-methyltransferase / precorrin-2 dehydrogenase / sirohydrochlorin ferrochelatase: PFLU_3796.
8. Sirohydrochlorin <=> Siroheme. Siroheme + 2 H+ <=> Fe2+ + Sirohydrochlorin (R02864, EC 4.99.1.4). Catalysed by uroporphyrin-III C-methyltransferase / precorrin-2 dehydrogenase / sirohydrochlorin ferrochelatase: PFLU_3796.

## PreQ1 biosynthesis, GTP => 7-Aminomethyl-7-deazaguanine (module M00988, complete in this genome)
1. GTP <=> Formamidopyrimidine nucleoside triphosphate. Reaction R00428 (PFLU_4345, PFLU_5158, PFLU_6088), as in step 1 of module M00126.
2. Formamidopyrimidine nucleoside triphosphate <=> 2,5-Diaminopyrimidine nucleoside triphosphate. Reaction R05046 (PFLU_4345, PFLU_5158, PFLU_6088), as in step 2 of module M00126.
3. 2,5-Diaminopyrimidine nucleoside triphosphate <=> 2,5-Diamino-6-(5'-triphosphoryl-3',4'-trihydroxy-2'-oxopentyl)-amino-4-oxopyrimidine. Reaction R05048 (PFLU_4345, PFLU_5158, PFLU_6088), as in step 3 of module M00126.
4. 2,5-Diamino-6-(5'-triphosphoryl-3',4'-trihydroxy-2'-oxopentyl)-amino-4-oxopyrimidine <=> 7,8-Dihydroneopterin 3'-triphosphate. Reaction R04639 (PFLU_4345, PFLU_5158, PFLU_6088), as in step 4 of module M00126.
5. 7,8-Dihydroneopterin 3'-triphosphate <=> 6-Carboxy-5,6,7,8-tetrahydropterin. 7,8-Dihydroneopterin 3'-triphosphate + H2O <=> 6-Carboxy-5,6,7,8-tetrahydropterin + Acetaldehyde + Triphosphate (R09959, EC 4.1.2.50). Catalysed by 6-pyruvoyltetrahydropterin/6-carboxytetrahydropterin synthase: PFLU_2116.
6. 6-Carboxy-5,6,7,8-tetrahydropterin <=> 7-Carboxy-7-carbaguanine. 6-Carboxy-5,6,7,8-tetrahydropterin <=> 7-Carboxy-7-carbaguanine + Ammonia (R10002, EC 4.3.99.3). Catalysed by 7-carboxy-7-deazaguanine synthase: PFLU_4905.
7. 7-Carboxy-7-carbaguanine <=> 7-Cyano-7-carbaguanine. 2 ATP + Ammonia + 7-Carboxy-7-carbaguanine <=> 2 AMP + 2 Diphosphate + 7-Cyano-7-carbaguanine (R09978, EC 6.3.4.20). Catalysed by 7-cyano-7-deazaguanine synthase: PFLU_4904.
8. 7-Cyano-7-carbaguanine <=> 7-Aminomethyl-7-carbaguanine. 7-Aminomethyl-7-carbaguanine + 2 NADP+ <=> 7-Cyano-7-carbaguanine + 2 NADPH + 2 H+ (R07605, EC 1.7.1.13). Catalysed by 7-cyano-7-deazaguanine reductase: PFLU_1578.

## Shikimate pathway, phosphoenolpyruvate + erythrose-4P => chorismate (module M00022, complete in this genome)
1. Phosphoenolpyruvate + D-Erythrose 4-phosphate <=> 2-Dehydro-3-deoxy-D-arabino-heptonate 7-phosphate. Phosphoenolpyruvate + D-Erythrose 4-phosphate + H2O <=> 2-Dehydro-3-deoxy-D-arabino-heptonate 7-phosphate + Orthophosphate (R01826, EC 2.5.1.54). Catalysed by 3-deoxy-7-phosphoheptulonate synthase: aroG (PFLU_1704), aroH (PFLU_1723), aroF (PFLU_2184).
2. 2-Dehydro-3-deoxy-D-arabino-heptonate 7-phosphate <=> 3-Dehydroquinate. 2-Dehydro-3-deoxy-D-arabino-heptonate 7-phosphate <=> 3-Dehydroquinate + Orthophosphate (R03083, EC 4.2.3.4). Catalysed by 3-dehydroquinate synthase: aroB (PFLU_0412).
3. 3-Dehydroquinate <=> 3-Dehydroshikimate. 3-Dehydroquinate <=> 3-Dehydroshikimate + H2O (R03084, EC 4.2.1.10). Catalysed by 3-dehydroquinate dehydratase II: yqhS (PFLU_0619), PFLU_4274, aroQ (PFLU_5364).
4. 3-Dehydroshikimate <=> Shikimate. Shikimate + NADP+ <=> 3-Dehydroshikimate + NADPH + H+ (R02413, EC 1.1.1.25). Catalysed by shikimate dehydrogenase: aroE (PFLU_0024), PFLU_2134.
5. Shikimate <=> Shikimate 3-phosphate. ATP + Shikimate <=> ADP + Shikimate 3-phosphate (R02412, EC 2.7.1.71). Catalysed by shikimate kinase: aroK (PFLU_0411).
6. Shikimate 3-phosphate <=> 5-O-(1-Carboxyvinyl)-3-phosphoshikimate. Phosphoenolpyruvate + Shikimate 3-phosphate <=> Orthophosphate + 5-O-(1-Carboxyvinyl)-3-phosphoshikimate (R03460, EC 2.5.1.19). Catalysed by 3-phosphoshikimate 1-carboxyvinyltransferase: PFLU_2774; cyclohexadieny/prephenate dehydrogenase / 3-phosphoshikimate 1-carboxyvinyltransferase: PFLU_1647.
7. 5-O-(1-Carboxyvinyl)-3-phosphoshikimate <=> Chorismate. 5-O-(1-Carboxyvinyl)-3-phosphoshikimate <=> Chorismate + Orthophosphate (R01714, EC 4.2.3.5). Catalysed by chorismate synthase: PFLU_4338.

## Pyridoxal phosphate biosynthesis, erythrose-4P => pyridoxal-P (module M00124, complete in this genome)
1. D-Erythrose 4-phosphate <=> 4-Phospho-D-erythronate. D-Erythrose 4-phosphate + NAD+ + H2O <=> 4-Phospho-D-erythronate + NADH + H+ (R01825, EC 1.2.1.72). Catalysed by D-erythrose 4-phosphate dehydrogenase: epd (PFLU_5706).
2. 4-Phospho-D-erythronate <=> 2-Oxo-3-hydroxy-4-phosphobutanoate. 4-Phospho-D-erythronate + NAD+ <=> 2-Oxo-3-hydroxy-4-phosphobutanoate + NADH + H+ (R04210, EC 1.1.1.290). Catalysed by erythronate-4-phosphate dehydrogenase: pdxB (PFLU_1546).
3. 2-Oxo-3-hydroxy-4-phosphobutanoate <=> O-Phospho-4-hydroxy-L-threonine. O-Phospho-4-hydroxy-L-threonine + 2-Oxoglutarate <=> 2-Oxo-3-hydroxy-4-phosphobutanoate + L-Glutamate (R05085, EC 2.6.1.52). Catalysed by phosphoserine aminotransferase: serC (PFLU_1644).
4. O-Phospho-4-hydroxy-L-threonine <=> 2-Amino-3-oxo-4-phosphonooxybutyrate. O-Phospho-4-hydroxy-L-threonine + NAD+ <=> 2-Amino-3-oxo-4-phosphonooxybutyrate + NADH + H+ (R05681, EC 1.1.1.262). Catalysed by 4-hydroxythreonine-4-phosphate dehydrogenase: pdxA (PFLU_5577).
5. 2-Amino-3-oxo-4-phosphonooxybutyrate <=> 3-Amino-2-oxopropyl phosphate. 2-Amino-3-oxo-4-phosphonooxybutyrate <=> 3-Amino-2-oxopropyl phosphate + CO2 (R07406, EC 1.1.1.262). Catalysed by 4-hydroxythreonine-4-phosphate dehydrogenase: pdxA.
6. 3-Amino-2-oxopropyl phosphate <=> Pyridoxine phosphate. 3-Amino-2-oxopropyl phosphate + 1-Deoxy-D-xylulose 5-phosphate <=> Pyridoxine phosphate + Orthophosphate + 2 H2O (R05838, EC 2.6.99.2). Catalysed by pyridoxine 5-phosphate synthase: pdxJ (PFLU_1063).
7. Pyridoxine phosphate <=> Pyridoxal phosphate. Pyridoxine phosphate + Oxygen <=> Hydrogen peroxide + Pyridoxal phosphate (R00278, EC 1.4.3.5). Catalysed by pyridoxamine 5'-phosphate oxidase: pdxH (PFLU_1328).

## Betaine degradation, bacteria, betaine => pyruvate (module M00975, complete in this genome)
1. Betaine <=> N,N-Dimethylglycine. Betaine + NADH + H+ + Oxygen <=> N,N-Dimethylglycine + NAD+ + Formaldehyde + H2O (R13016, EC 1.14.13.251). Catalysed by glycine betaine monooxygenase A: PFLU_5660; glycine betaine monooxygenase B: PFLU_5659.
2. N,N-Dimethylglycine <=> Sarcosine. N,N-Dimethylglycine + 2 Oxidized ferredoxin + H2O <=> Sarcosine + Formaldehyde + 2 Reduced ferredoxin + 2 H+ (R13028, EC 1.5.7.3). Catalysed by N,N-dimethylglycine/sarcosine dehydrogenase: PFLU_5664; N,N-dimethylglycine/sarcosine dehydrogenase ferredoxin subunit: PFLU_5663; N,N-dimethylglycine/sarcosine catabolism electron transfer flavoprotein subunit alpha: PFLU_5662; N,N-dimethylglycine/sarcosine catabolism electron transfer flavoprotein subunit beta: PFLU_5661.
3. Sarcosine <=> Glycine. Sarcosine + H2O + Oxygen <=> Glycine + Formaldehyde + Hydrogen peroxide (R00610, EC 1.5.3.1). Catalysed by sarcosine oxidase, subunit alpha: PFLU_2317, soxA (PFLU_5649); sarcosine oxidase, subunit beta: soxB (PFLU_2319), soxB (PFLU_5651); sarcosine oxidase, subunit delta: PFLU_2318, soxD (PFLU_5650); sarcosine oxidase, subunit gamma: PFLU_2316, PFLU_5648. Alternatively: Sarcosine + Tetrahydrofolate + Oxygen <=> Glycine + 5,10-Methylenetetrahydrofolate + Hydrogen peroxide (R12967, EC 1.5.3.24). Catalysed by sarcosine oxidase, subunit alpha: PFLU_2317, soxA; sarcosine oxidase, subunit beta: soxB; sarcosine oxidase, subunit delta: PFLU_2318, soxD; sarcosine oxidase, subunit gamma: PFLU_2316, PFLU_5648. Alternatively: Sarcosine + 2 Oxidized ferredoxin + H2O <=> Glycine + Formaldehyde + 2 Reduced ferredoxin + 2 H+ (R13029, EC 1.5.7.3). Catalysed by N,N-dimethylglycine/sarcosine dehydrogenase: PFLU_5664; N,N-dimethylglycine/sarcosine dehydrogenase ferredoxin subunit: PFLU_5663; N,N-dimethylglycine/sarcosine catabolism electron transfer flavoprotein subunit alpha: PFLU_5662; N,N-dimethylglycine/sarcosine catabolism electron transfer flavoprotein subunit beta: PFLU_5661.
4. Glycine <=> L-Serine. 5,10-Methylenetetrahydrofolate + Glycine + H2O <=> Tetrahydrofolate + L-Serine (R00945, EC 2.1.2.1). Catalysed by glycine hydroxymethyltransferase: glyA (PFLU_5330), glyA (PFLU_5652).
5. L-Serine <=> Pyruvate. L-Serine <=> Pyruvate + Ammonia (R00220, EC 4.3.1.17, 4.3.1.19). Catalysed by L-serine dehydratase: sdaA (PFLU_1035), PFLU_4898, sdaA (PFLU_5679); threonine dehydratase: ilvA (PFLU_5823).

## UDP-MurNAc biosynthesis, Fru-6P => UDP-MurNAc (module M00995, complete in this genome)
1. D-Fructose 6-phosphate <=> D-Glucosamine 6-phosphate. L-Glutamine + D-Fructose 6-phosphate <=> L-Glutamate + D-Glucosamine 6-phosphate (R00768, EC 2.6.1.16). Catalysed by glutamine---fructose-6-phosphate transaminase (isomerizing): PFLU_5026, glmS (PFLU_6114).
2. D-Glucosamine 6-phosphate <=> alpha-D-Glucosamine 1-phosphate. alpha-D-Glucosamine 1-phosphate <=> D-Glucosamine 6-phosphate (R02060, EC 5.4.2.10). Catalysed by phosphoglucosamine mutase: PFLU_5258.
3. alpha-D-Glucosamine 1-phosphate <=> N-Acetyl-alpha-D-glucosamine 1-phosphate. Acetyl-CoA + alpha-D-Glucosamine 1-phosphate <=> CoA + N-Acetyl-alpha-D-glucosamine 1-phosphate (R05332, EC 2.3.1.157). Catalysed by bifunctional UDP-N-acetylglucosamine pyrophosphorylase / glucosamine-1-phosphate N-acetyltransferase: glmU (PFLU_6116).
4. N-Acetyl-alpha-D-glucosamine 1-phosphate <=> UDP-N-acetyl-alpha-D-glucosamine. UTP + N-Acetyl-alpha-D-glucosamine 1-phosphate <=> Diphosphate + UDP-N-acetyl-alpha-D-glucosamine (R00416, EC 2.7.7.23). Catalysed by bifunctional UDP-N-acetylglucosamine pyrophosphorylase / glucosamine-1-phosphate N-acetyltransferase: glmU.
5. UDP-N-acetyl-alpha-D-glucosamine <=> UDP-N-acetyl-3-(1-carboxyvinyl)-D-glucosamine. Phosphoenolpyruvate + UDP-N-acetyl-alpha-D-glucosamine <=> UDP-N-acetyl-3-(1-carboxyvinyl)-D-glucosamine + Orthophosphate (R00660, EC 2.5.1.7). Catalysed by UDP-N-acetylglucosamine 1-carboxyvinyltransferase: murA (PFLU_0894).
6. UDP-N-acetyl-3-(1-carboxyvinyl)-D-glucosamine <=> UDP-N-acetylmuramate. UDP-N-acetylmuramate + NAD+ <=> UDP-N-acetyl-3-(1-carboxyvinyl)-D-glucosamine + NADH + H+ (R03191, EC 1.3.1.98). Catalysed by UDP-N-acetylmuramate dehydrogenase: PFLU_3768. Alternatively: UDP-N-acetylmuramate + NADP+ <=> UDP-N-acetyl-3-(1-carboxyvinyl)-D-glucosamine + NADPH + H+ (R03192, EC 1.3.1.98). Catalysed by UDP-N-acetylmuramate dehydrogenase: PFLU_3768.

## Tryptophan biosynthesis, chorismate => tryptophan (module M00023, complete in this genome)
1. Chorismate <=> Anthranilate. Chorismate + Ammonia <=> Anthranilate + Pyruvate + H2O (R00985, EC 4.1.3.27). Catalysed by anthranilate synthase component I: PFLU_1384, trpE (PFLU_5561); anthranilate synthase component II: trpG (PFLU_1385), trpG (PFLU_5560). Alternatively: Chorismate + L-Glutamine <=> Anthranilate + Pyruvate + L-Glutamate (R00986, EC 4.1.3.27). Catalysed by anthranilate synthase component I: PFLU_1384, trpE; anthranilate synthase component II: trpG.
2. Anthranilate <=> N-(5-Phospho-D-ribosyl)anthranilate. N-(5-Phospho-D-ribosyl)anthranilate + Diphosphate <=> Anthranilate + 5-Phospho-alpha-D-ribose 1-diphosphate (R01073, EC 2.4.2.18). Catalysed by anthranilate phosphoribosyltransferase: trpD (PFLU_5559).
3. N-(5-Phospho-D-ribosyl)anthranilate <=> 1-(2-Carboxyphenylamino)-1-deoxy-D-ribulose 5-phosphate (R03509, EC 5.3.1.24). Catalysed by phosphoribosylanthranilate isomerase: PFLU_4188.
4. 1-(2-Carboxyphenylamino)-1-deoxy-D-ribulose 5-phosphate <=> Indoleglycerol phosphate. 1-(2-Carboxyphenylamino)-1-deoxy-D-ribulose 5-phosphate <=> Indoleglycerol phosphate + CO2 + H2O (R03508, EC 4.1.1.48). Catalysed by indole-3-glycerol phosphate synthase: trpC (PFLU_5558).
5. Indoleglycerol phosphate <=> L-Tryptophan. L-Serine + Indoleglycerol phosphate <=> L-Tryptophan + D-Glyceraldehyde 3-phosphate + H2O (R02722, EC 4.2.1.20). Catalysed by tryptophan synthase alpha chain: trpA (PFLU_0035); tryptophan synthase beta chain: trpB (PFLU_0036).

## Ornithine biosynthesis, glutamate => ornithine (module M00028, complete in this genome)
1. L-Glutamate <=> N-Acetyl-L-glutamate. Acetyl-CoA + L-Glutamate <=> CoA + N-Acetyl-L-glutamate (R00259, EC 2.3.1.1). Catalysed by glutamate N-acetyltransferase / amino-acid N-acetyltransferase: PFLU_4932; amino-acid N-acetyltransferase: argA (PFLU_5862); N-acetylglutamate synthase: PFLU_3627.
2. N-Acetyl-L-glutamate <=> N-Acetyl-L-glutamate 5-phosphate. ATP + N-Acetyl-L-glutamate <=> ADP + N-Acetyl-L-glutamate 5-phosphate (R02649, EC 2.7.2.8). Catalysed by acetylglutamate kinase: argB (PFLU_5987).
3. N-Acetyl-L-glutamate 5-phosphate <=> N-Acetyl-L-glutamate 5-semialdehyde. N-Acetyl-L-glutamate 5-semialdehyde + Orthophosphate + NADP+ <=> N-Acetyl-L-glutamate 5-phosphate + NADPH + H+ (R03443, EC 1.2.1.38). Catalysed by N-acetyl-gamma-glutamyl-phosphate reductase: argC (PFLU_5548).
4. N-Acetyl-L-glutamate 5-semialdehyde <=> N-Acetylornithine. N-Acetylornithine + 2-Oxoglutarate <=> N-Acetyl-L-glutamate 5-semialdehyde + L-Glutamate (R02283, EC 2.6.1.11). Catalysed by acetylornithine/N-succinyldiaminopimelate aminotransferase: argD, PFLU_5604.
5. N-Acetylornithine <=> L-Ornithine. N-Acetylornithine + H2O <=> Acetate + L-Ornithine (R00669, EC 3.5.1.16). Catalysed by acetylornithine deacetylase: PFLU_4040, PFLU_4265, argE (PFLU_5863). Alternatively: N-Acetylornithine + L-Glutamate <=> L-Ornithine + N-Acetyl-L-glutamate (R02282, EC 2.3.1.35). Catalysed by glutamate N-acetyltransferase / amino-acid N-acetyltransferase: PFLU_4932.

## Pyrimidine degradation, uracil => beta-alanine, thymine => 3-aminoisobutanoate (module M00046, complete in this genome)
1. Uracil <=> 5,6-Dihydrouracil. 5,6-Dihydrouracil + NAD+ <=> Uracil + NADH + H+ (R00977, EC 1.3.1.1). Catalysed by dihydropyrimidine dehydrogenase (NAD+) subunit PreT: PFLU_3943; dihydropyrimidine dehydrogenase (NAD+) subunit PreA: PFLU_3944.
2. 5,6-Dihydrouracil <=> 3-Ureidopropionate. 5,6-Dihydrouracil + H2O <=> 3-Ureidopropionate (R02269, EC 3.5.2.2). Catalysed by dihydropyrimidinase: PFLU_3942.
3. 3-Ureidopropionate <=> beta-Alanine. 3-Ureidopropionate + H2O <=> beta-Alanine + CO2 + Ammonia (R00905, EC 3.5.1.6). Catalysed by beta-ureidopropionase / N-carbamoyl-L-amino-acid hydrolase: PFLU_3940, PFLU_3987.
4. New starting compound: Thymine <=> (R)-5,6-Dihydrothymine. (R)-5,6-Dihydrothymine + NAD+ <=> Thymine + NADH + H+ (R11026, EC 1.3.1.1). Catalysed by dihydropyrimidine dehydrogenase (NAD+) subunit PreT: PFLU_3943; dihydropyrimidine dehydrogenase (NAD+) subunit PreA: PFLU_3944.
5. (R)-5,6-Dihydrothymine <=> (R)-3-Ureidoisobutyrate. (R)-5,6-Dihydrothymine + H2O <=> (R)-3-Ureidoisobutyrate (R03055, EC 3.5.2.2). Catalysed by dihydropyrimidinase: PFLU_3942.
6. (R)-3-Ureidoisobutyrate <=> (R)-3-Amino-2-methylpropanoate. (R)-3-Ureidoisobutyrate + H2O <=> (R)-3-Amino-2-methylpropanoate + CO2 + Ammonia (R04666, EC 3.5.1.6). Catalysed by beta-ureidopropionase / N-carbamoyl-L-amino-acid hydrolase: PFLU_3940, PFLU_3987.

## Nicotinate degradation, nicotinate => fumarate (module M00622, complete in this genome)
1. Nicotinate <=> 6-Hydroxynicotinate. Nicotinate + H2O + 2 Ferricytochrome <=> 6-Hydroxynicotinate + 2 Ferrocytochrome + 2 H+ (R09473, EC 1.17.2.1). Catalysed by nicotinate dehydrogenase subunit A: PFLU_2802; nicotinate dehydrogenase subunit B: PFLU_2803.
2. 6-Hydroxynicotinate <=> 2,5-Dihydroxypyridine. 6-Hydroxynicotinate + NADH + Oxygen + H+ <=> 2,5-Dihydroxypyridine + NAD+ + CO2 + H2O (R08764, EC 1.14.13.114). Catalysed by 6-hydroxynicotinate 3-monooxygenase: PFLU_2799.
3. 2,5-Dihydroxypyridine <=> N-Formylmaleamic acid. 2,5-Dihydroxypyridine + Oxygen <=> N-Formylmaleamic acid (R09125, EC 1.13.11.9). Catalysed by 2,5-dihydroxypyridine 5,6-dioxygenase: PFLU_2800.
4. N-Formylmaleamic acid <=> Maleamate. N-Formylmaleamic acid + H2O <=> Maleamate + Formate (R09126, EC 3.5.1.106). Catalysed by N-formylmaleamate deformylase: PFLU_2798.
5. Maleamate <=> Maleic acid. Maleic acid + Ammonia <=> Maleamate + H2O (R03540, EC 3.5.1.107). Catalysed by maleamate amidohydrolase: PFLU_2796.
6. Maleic acid <=> Fumarate (R01087, EC 5.2.1.1). Catalysed by maleate isomerase: PFLU_2797.

## Pyrimidine deoxyribonucleotide biosynthesis, UDP => dTTP (module M00938, complete in this genome)
1. UDP <=> dUDP. Reaction R02018 (PFLU_4726, PFLU_2783, PFLU_4768), as in step 7 of module M00053.
2. dUDP <=> dUTP. Reaction R02331 (PFLU_5061), as in step 8 of module M00053.
3. dUTP <=> dUMP. dUTP + H2O <=> dUMP + Diphosphate (R02100, EC 3.6.1.23). Catalysed by dUTP diphosphatase: dut (PFLU_5984).
4. dUMP <=> dTMP. dUMP + 5,10-Methylenetetrahydrofolate <=> Dihydrofolate + dTMP (R02101, EC 2.1.1.45). Catalysed by thymidylate synthase: thyA (PFLU_5815).
5. dTMP <=> dTDP. ATP + dTMP <=> ADP + dTDP (R02094, EC 2.7.4.9). Catalysed by dTMP kinase: PFLU_4700.
6. dTDP <=> dTTP. ATP + dTDP <=> ADP + dTTP (R02093, EC 2.7.4.6). Catalysed by nucleoside-diphosphate kinase: PFLU_5061.

## Adenine ribonucleotide degradation, AMP => Urate (module M00958, complete in this genome)
1. AMP <=> IMP. Reaction R00181. No gene is listed for this step.
2. IMP <=> Inosine. IMP + H2O <=> Inosine + Orthophosphate (R01126, EC 3.1.3.5, 3.1.3.-). Catalysed by 5'-nucleotidase: PFLU_1708; 5'/3'-nucleotidase: surE (PFLU_1299), PFLU_2214; GMP/IMP 5'-nucleotidase: PFLU_0282.
3. From the substrate of step 1: AMP <=> Adenosine. AMP + H2O <=> Adenosine + Orthophosphate (R00183, EC 3.1.3.5). Catalysed by 5'-nucleotidase: PFLU_1708; 5'/3'-nucleotidase: surE, PFLU_2214.
4. Adenosine <=> Inosine. Adenosine + H2O <=> Inosine + Ammonia (R01560, EC 3.5.4.4). Catalysed by purine-nucleoside/S-methyl-5'-thioadenosine phosphorylase / adenosine deaminase: PFLU_0781, PFLU_3394.
5. Inosine <=> Hypoxanthine. Inosine + Orthophosphate <=> Hypoxanthine + alpha-D-Ribose 1-phosphate (R01863, EC 2.4.2.1). Catalysed by purine-nucleoside/S-methyl-5'-thioadenosine phosphorylase / adenosine deaminase: PFLU_0781, PFLU_3394; purine/pyrimidine-nucleoside phosphorylase: PFLU_4399.
6. Hypoxanthine <=> Xanthine. Hypoxanthine + NAD+ + H2O <=> Xanthine + NADH + H+ (R01768, EC 1.17.1.4). Catalysed by xanthine dehydrogenase YagR molybdenum-binding subunit: PFLU_5348; xanthine dehydrogenase YagS FAD-binding subunit: PFLU_5349; xanthine dehydrogenase small subunit: PFLU_4592; xanthine dehydrogenase large subunit: PFLU_4593; xanthine dehydrogenase YagT iron-sulfur-binding subunit: PFLU_5350.
7. Xanthine <=> Urate. Xanthine + NAD+ + H2O <=> Urate + NADH + H+ (R02103, EC 1.17.1.4). Catalysed by xanthine dehydrogenase YagR molybdenum-binding subunit: PFLU_5348; xanthine dehydrogenase YagS FAD-binding subunit: PFLU_5349; xanthine dehydrogenase small subunit: PFLU_4592; xanthine dehydrogenase large subunit: PFLU_4593; xanthine dehydrogenase YagT iron-sulfur-binding subunit: PFLU_5350.

## Guanine ribonucleotide biosynthesis, IMP => GDP,GTP (module M00050, complete in this genome)
1. IMP <=> Xanthosine 5'-phosphate. IMP + NAD+ + H2O <=> Xanthosine 5'-phosphate + NADH + H+ (R01130, EC 1.1.1.205). Catalysed by IMP dehydrogenase: PFLU_5044.
2. Xanthosine 5'-phosphate <=> GMP. ATP + Xanthosine 5'-phosphate + Ammonia <=> AMP + Diphosphate + GMP (R01230, EC 6.3.5.2). Catalysed by GMP synthase (glutamine-hydrolysing): PFLU_5043. Alternatively: ATP + Xanthosine 5'-phosphate + L-Glutamine + H2O <=> AMP + Diphosphate + GMP + L-Glutamate (R01231, EC 6.3.5.2). Catalysed by GMP synthase (glutamine-hydrolysing): PFLU_5043.
3. GMP <=> GDP. ATP + GMP <=> ADP + GDP (R00332, EC 2.7.4.8). Catalysed by guanylate kinase: gmk (PFLU_5993).
4. GDP <=> GTP. ATP + GDP <=> ADP + GTP (R00330, EC 2.7.4.6). Catalysed by nucleoside-diphosphate kinase: PFLU_5061.

## Pyrimidine ribonucleotide biosynthesis, UMP => UDP/UTP,CDP/CTP (module M00052, complete in this genome)
1. UMP <=> UDP. ATP + UMP <=> ADP + UDP (R00158, EC 2.7.4.22). Catalysed by uridylate kinase: pyrH (PFLU_1272).
2. UDP <=> UTP. ATP + UDP <=> ADP + UTP (R00156, EC 2.7.4.6). Catalysed by nucleoside-diphosphate kinase: PFLU_5061.
3. UTP <=> CTP. ATP + UTP + Ammonia <=> ADP + Orthophosphate + CTP (R00571, EC 6.3.4.2). Catalysed by CTP synthase: pyrG (PFLU_1289). Alternatively: ATP + UTP + L-Glutamine + H2O <=> ADP + Orthophosphate + CTP + L-Glutamate (R00573, EC 6.3.4.2). Catalysed by CTP synthase: pyrG.
4. CTP <=> CDP. ATP + CDP <=> ADP + CTP (R00570, EC 2.7.4.6). Catalysed by nucleoside-diphosphate kinase: PFLU_5061.

## Tyrosine degradation, tyrosine => homogentisate (module M00044, complete in this genome)
1. L-Tyrosine <=> 3-(4-Hydroxyphenyl)pyruvate. L-Tyrosine + 2-Oxoglutarate <=> 3-(4-Hydroxyphenyl)pyruvate + L-Glutamate (R00734, EC 2.6.1.1, 2.6.1.57, 2.6.1.9). Catalysed by aspartate aminotransferase: PFLU_2233, PFLU_3176, PFLU_4027, PFLU_4293; aspartate aminotransferase: PFLU_4460; histidinol-phosphate aminotransferase: PFLU_0897, hisC, PFLU_5135; aromatic-amino-acid transaminase: PFLU_4209.
2. 3-(4-Hydroxyphenyl)pyruvate <=> Homogentisate. 3-(4-Hydroxyphenyl)pyruvate + Oxygen <=> Homogentisate + CO2 (R02521, EC 1.13.11.27). Catalysed by 4-hydroxyphenylpyruvate dioxygenase: PFLU_2997.
3. Homogentisate <=> 4-Maleylacetoacetate. Homogentisate + Oxygen <=> 4-Maleylacetoacetate (R02519, EC 1.13.11.5). Catalysed by homogentisate 1,2-dioxygenase: hmgA (PFLU_1025).
4. 4-Maleylacetoacetate <=> 4-Fumarylacetoacetate (R03181, EC 5.2.1.2). Catalysed by maleylacetoacetate isomerase: PFLU_1027.
5. 4-Fumarylacetoacetate <=> Acetoacetate + Fumarate. Acetoacetate + Fumarate <=> 4-Fumarylacetoacetate + H2O (R01364, EC 3.7.1.2). Catalysed by fumarylacetoacetase: PFLU_1026; fumarylacetoacetate (FAA) hydrolase: PFLU_1951.

## Histidine degradation, histidine => N-formiminoglutamate => glutamate (module M00045, complete in this genome)
1. L-Histidine <=> Urocanate. L-Histidine <=> Urocanate + Ammonia (R01168, EC 4.3.1.3). Catalysed by histidine ammonia-lyase: PFLU_0366, hutH (PFLU_0367), PFLU_0430.
2. Urocanate <=> 4-Imidazolone-5-propanoate. 4-Imidazolone-5-propanoate <=> Urocanate + H2O (R02914, EC 4.2.1.49). Catalysed by urocanate hydratase: hutU (PFLU_0361).
3. 4-Imidazolone-5-propanoate <=> N-Formimino-L-glutamate. 4-Imidazolone-5-propanoate + H2O <=> N-Formimino-L-glutamate (R02288, EC 3.5.2.7). Catalysed by imidazolonepropionase: PFLU_0369.
4. N-Formimino-L-glutamate <=> N-Formyl-L-glutamate. N-Formimino-L-glutamate + H2O <=> N-Formyl-L-glutamate + Ammonia (R02286, EC 3.5.3.13). Catalysed by formimidoylglutamate deiminase: PFLU_0358.
5. N-Formyl-L-glutamate <=> L-Glutamate. N-Formyl-L-glutamate + H2O <=> Formate + L-Glutamate (R00525, EC 3.5.1.68). Catalysed by N-formylglutamate deformylase: PFLU_0370.

## NAD biosynthesis, aspartate => quinolinate => NAD (module M00115, complete in this genome)
1. L-Aspartate <=> Iminoaspartate. L-Aspartate + Oxygen <=> Iminoaspartate + Hydrogen peroxide (R00481, EC 1.4.3.16). Catalysed by L-aspartate oxidase: nadB (PFLU_1465).
2. Iminoaspartate <=> Quinolinate. Quinolinate + 2 H2O + Orthophosphate <=> Iminoaspartate + Glycerone phosphate (R04292, EC 2.5.1.72). Catalysed by quinolinate synthase: PFLU_4902.
3. Quinolinate <=> Nicotinate D-ribonucleotide. Nicotinate D-ribonucleotide + Diphosphate + CO2 <=> Quinolinate + 5-Phospho-alpha-D-ribose 1-diphosphate (R03348, EC 2.4.2.19). Catalysed by nicotinate-nucleotide pyrophosphorylase (carboxylating): nadC (PFLU_0796).
4. Nicotinate D-ribonucleotide <=> Deamino-NAD+. ATP + Nicotinate D-ribonucleotide <=> Diphosphate + Deamino-NAD+ (R03005, EC 2.7.7.18). Catalysed by nicotinate-nucleotide adenylyltransferase: PFLU_5426.
5. Deamino-NAD+ <=> NAD+. ATP + Deamino-NAD+ + Ammonia <=> AMP + Diphosphate + NAD+ (R00189, EC 6.3.1.5). Catalysed by NAD+ synthase: nadE (PFLU_0546), nadE (PFLU_2521).

## Coenzyme A biosynthesis, pantothenate => CoA (module M00120, complete in this genome)
1. Pantothenate <=> D-4'-Phosphopantothenate. ATP + Pantothenate <=> ADP + D-4'-Phosphopantothenate (R03018, EC 2.7.1.33). Catalysed by type III pantothenate kinase: PFLU_5542.
2. D-4'-Phosphopantothenate <=> (R)-4'-Phosphopantothenoyl-L-cysteine. CTP + D-4'-Phosphopantothenate + L-Cysteine <=> CMP + Diphosphate + (R)-4'-Phosphopantothenoyl-L-cysteine (R04231, EC 6.3.2.5). Catalysed by phosphopantothenoylcysteine decarboxylase / phosphopantothenate---cysteine ligase: coaBC (PFLU_5983).
3. (R)-4'-Phosphopantothenoyl-L-cysteine <=> Pantetheine 4'-phosphate. (R)-4'-Phosphopantothenoyl-L-cysteine <=> Pantetheine 4'-phosphate + CO2 (R03269, EC 4.1.1.36). Catalysed by phosphopantothenoylcysteine decarboxylase / phosphopantothenate---cysteine ligase: coaBC.
